Generated by homology with MetaCyc database (JunGeng/Microbiota-D3): methylerythritol phosphate pathway I
Organism: an organism or community that the file does not name
6 reactions and 7 genes.

reaction | equation | compartment | EC | gene rule | PMID
1-deoxy-D-xylulose-5-phosphate synthase;1-deoxy-D-xylulose 5-phosphate synthase;1-deoxyxylulose-5-phosphate synthase | D-glyceraldehyde 3-phosphate + H+ + pyruvate → CO2 + 1-deoxy-D-xylulose 5-phosphate | system | 2.2.1.7 | WP_003533688.1 or WP_117755070.1 | -
1-deoxy-D-xylulose 5-phosphate reductoisomerase;1-deoxy-D-ribulose 5-phosphate reductoisomerase | 2-C-methyl-D-erythritol 4-phosphate + NADP+ ⇌ 1-deoxy-D-xylulose 5-phosphate + NADPH + H+ | system | 1.1.1.267 | WP_044929089.1 | -
2-C-methyl-D-erythritol 4-phosphate cytidylyltransferase;4-diphosphocytidyl-2C-methyl-D-erythritol synthase | 2-C-methyl-D-erythritol 4-phosphate + CTP + H+ → 4-(cytidine 5'-diphospho)-2-C-methyl-D-erythritol + diphosphate | system | 2.7.7.60 | WP_003532728.1 | -
4-(cytidine 5'-diphospho)-2-C-methyl-D-erythritol kinase;4-diphosphocytidyl-2-C-methyl-D-erythritol kinase | 4-(cytidine 5'-diphospho)-2-C-methyl-D-erythritol + ATP → 2-phospho-4-(cytidine 5'-diphospho)-2-C-methyl-D-erythritol + ADP + H+ | system | 2.7.1.148 | WP_003533118.1 | -
2-C-methyl-D-erythritol 2,4-cyclodiphosphate synthase;2C-methyl-D-erythritol 2,4-cyclodiphosphate synthase | 2-phospho-4-(cytidine 5'-diphospho)-2-C-methyl-D-erythritol → 2-C-methyl-D-erythritol-2,4-cyclodiphosphate + CMP | system | 4.6.1.12 | WP_003532729.1 | -
1-hydroxy-2-methyl-2-(E)-butenyl 4-diphosphate synthase | 2-C-methyl-D-erythritol-2,4-cyclodiphosphate + Reduced-flavodoxins → (E)-4-hydroxy-3-methylbut-2-en-1-yl diphosphate + Oxidized-flavodoxins + H+ + H2O | system | 1.17.7.3 | WP_003532517.1 | -

Genes: WP_003532517.1, WP_003532729.1, WP_003533688.1, WP_117755070.1, WP_044929089.1, WP_003532728.1, WP_003533118.1